Organism: Mus musculus
Category: Metabolic

## Summary
A triglyceride (TG, triacylglycerol, TAG, or triacylglyceride) is an ester derived from glycerol and three fatty acids. Triglycerides are the main constituents of body fat in humans and other animals, as well as vegetable fat. They are also present in the blood to enable the bidirectional transference of adipose fat and blood glucose from the liver, and are a major component of human skin oils (Wikipedia). De novo biosynthesis of triglycerides is also known as the phosphatidic acid pathway, and it is mainly associated with the liver and adipose tissue. All membrane-localized enzymes are coloured dark green in the image. First, dihydroxyacetone phosphate (or glycerone phosphate) from glycolysis is used by the cytosolic enzyme glycerol-3-phosphate dehydrogenase [NAD(+)] to synthesize sn-glycerol 3-phosphate. Second, the mitochondrial outer membrane enzyme glycerol-3-phosphate acyltransferase esterifies an acyl-group to the sn-1 position of sn-glycerol 3-phosphate to form 1-acyl-sn-glycerol 3-phosphate (lysophosphatidic acid or LPA). The next three steps are localized to the endoplasmic reticulum membrane. The enzyme 1-acyl-sn-glycerol-3-phosphate acyltransferase converts LPA into phosphatidic acid (1,2-diacyl-sn-glycerol 3-phosphate) by esterifying an acyl-group to the sn-2 position of the glycerol backbone. Next, magnesium-dependent phosphatidate phosphatase catalyzes the conversion of phosphatidic acid into diacylglycerol. Last, the enzyme diacylglycerol O-acyltransferase synthesizes triacylglycerol from diacylglycerol and a fatty acyl-CoA.

## Proteins
Diacylglycerol O-acyltransferase 1 (Dgat1, Q9Z2A7); Glycerol-3-phosphate acyltransferase 1, mitochondrial (Gpam, Q61586); Phosphatidate phosphatase LPIN1 (Lpin1, Q91ZP3); 1-acyl-sn-glycerol-3-phosphate acyltransferase beta (Agpat2, Q8K3K7); Glycerol-3-phosphate dehydrogenase [NAD(+)], cytoplasmic (Gpd1, P13707)

## Metabolites
Arachidonyl-CoA; Coenzyme A; DG(20:4(5Z,8Z,11Z,14Z)/20:4(5Z,8Z,11Z,14Z)/0:0); Dihydroxyacetone phosphate; Glycerol 3-phosphate; Hydrogen Ion; LPA(20:4(5Z,8Z,11Z,14Z)/0:0); NAD; NADH; PA(20:4(5Z,8Z,11Z,14Z)/20:4(5Z,8Z,11Z,14Z)); Phosphate; TG(20:4(5Z,8Z,11Z,14Z)/20:4(5Z,8Z,11Z,14Z)/20:4(5Z,8Z,11Z,14Z)); Water

## Steps
1. NADH + Dihydroxyacetone phosphate + Hydrogen Ion => NAD + Glycerol 3-phosphate; enzyme: Glycerol-3-phosphate dehydrogenase [NAD(+)], cytoplasmic (Gpd1)
2. Arachidonyl-CoA + Glycerol 3-phosphate => Coenzyme A + LPA(20:4(5Z,8Z,11Z,14Z)/0:0); enzyme: Glycerol-3-phosphate acyltransferase 1, mitochondrial (Gpam)
3. Transport: LPA(20:4(5Z,8Z,11Z,14Z)/0:0) [Mitochondrial Outer Membrane] => LPA(20:4(5Z,8Z,11Z,14Z)/0:0) [Endoplasmic Reticulum Membrane]
4. LPA(20:4(5Z,8Z,11Z,14Z)/0:0) + Arachidonyl-CoA => Coenzyme A + PA(20:4(5Z,8Z,11Z,14Z)/20:4(5Z,8Z,11Z,14Z)); enzyme: 1-acyl-sn-glycerol-3-phosphate acyltransferase beta (Agpat2)
5. Water + PA(20:4(5Z,8Z,11Z,14Z)/20:4(5Z,8Z,11Z,14Z)) => Phosphate + DG(20:4(5Z,8Z,11Z,14Z)/20:4(5Z,8Z,11Z,14Z)/0:0); enzyme: Phosphatidate phosphatase LPIN1 (Lpin1)
6. Arachidonyl-CoA + DG(20:4(5Z,8Z,11Z,14Z)/20:4(5Z,8Z,11Z,14Z)/0:0) => Coenzyme A + TG(20:4(5Z,8Z,11Z,14Z)/20:4(5Z,8Z,11Z,14Z)/20:4(5Z,8Z,11Z,14Z)); enzyme: Diacylglycerol O-acyltransferase 1 (Dgat1)

## Linked pathways
Glycolysis via Dihydroxyacetone phosphate

Pathway: De Novo Triacylglycerol Biosynthesis TG(20:4(5Z,8Z,11Z,14Z)/20:4(5Z,8Z,11Z,14Z)/20:4(5Z,8Z,11Z,14Z)) (SMP0068040, PW069050)